A KEGG organism pathway
Organism: Methylobacterium sp. NMS14P (Prokaryotes > Bacteria > Alphaproteobacteria > Methylobacterium)
Genes are placed on KEGG's reference pathway by orthology. The organism may not use every step.
Only part of this genome's gene assignments is listed here.

Interactions and regulation (reference wiring, genes placed by orthology)
  Key: -> activation, -| inhibition, => induced expression, =| repressed expression, --- binding, -+- dissociation, ..> indirect effect, -/- lost interaction, ... state change.
  LOK46_11815 [cheA]/LOK46_21305 [cheA]/LOK46_25855 [cheA] -> LOK46_23780 [cheBR] (phosphorylation)
  LOK46_23780 [cheBR] -> LOK46_01275 [mcp] group (LOK46_01275 [mcp], LOK46_16020 [mcp], LOK46_25850 [mcp], LOK46_26500 [mcp], LOK46_28920 [mcp], LOK46_30095 [mcp], LOK46_32560 [mcp]) (demethylation, inhibition)
  LOK46_01275 [mcp] group -> LOK46_11815 [cheA]/LOK46_21305 [cheA]/LOK46_25855 [cheA]
  LOK46_25875 [cheR]/LOK46_23780 [cheBR] -> LOK46_01275 [mcp] group (methylation, inhibition)
  the complex of fliN + fliM + fliG ..> motA

Genes
  LOK46_25875: methyltransferase domain-containing protein [K00575; EC 2.1.1.80]
  fliG (LOK46_09030): flagellar motor switch protein FliG [K02410]
  fliG (LOK46_27100): flagellar motor switch protein FliG [K02410]
  fliM (LOK46_04365): flagellar motor switch protein FliM [K02416]
  fliN (LOK46_09025): flagellar motor switch protein FliN [K02417]
  fliN (LOK46_20120): flagellar motor switch protein FliN [K02417]
  fliN (LOK46_27090): flagellar motor switch protein FliN [K02417]
  motA (LOK46_10865): chemotaxis protein MotA [K02556]
  LOK46_01275: MCP four helix bundle domain-containing protein [K03406]
  LOK46_16020: methyl-accepting chemotaxis protein [K03406]
  LOK46_25850: methyl-accepting chemotaxis protein [K03406]
  LOK46_26500: methyl-accepting chemotaxis protein [K03406]
  LOK46_28920: PAS domain-containing methyl-accepting chemotaxis protein [K03406]
  LOK46_30095: methyl-accepting chemotaxis protein [K03406]
  LOK46_32560: PAS domain-containing protein [K03406]
  LOK46_11815: response regulator [K03407; EC 2.7.13.3]
  LOK46_21305: hybrid sensor histidine kinase/response regulator [K03407; EC 2.7.13.3]
  LOK46_25855: chemotaxis protein CheA [K03407; EC 2.7.13.3]
  LOK46_23780: PAS domain-containing protein [K13924; EC 2.1.1.80, 3.1.1.61]

Name of this pathway: Bacterial chemotaxis - Methylobacterium sp. NMS14P
KEGG pathway mens02030
Class: Cellular Processes > Cell motility
